Exchange and demand reactions in Clostridium stercorarium subsp stercorarium DSM 8532
Subsystem of EMBL GEMs Clostridium stercorarium subsp stercorarium DSM 8532, a genome-scale metabolic model of Clostridium stercorarium subsp stercorarium DSM 8532. It holds 143 reactions.

Boundary reactions, extracellular space, both ways: (S)-Propane-1,2-diol; D-Glucose; H2O; H+; 2-Phosphoglycolate; L-Leucine; 3-Methylbutanoic acid; L-alanine-D-glutamate-meso-2,6-diaminoheptanedioate; 4-Aminobenzoate; L-Alanine; Chloride; L-alanine-D-glutamate-meso-2,6-diaminoheptanedioate-D-alanine; 6-Phospho-D-gluconate; L-Arabinose; L Arabinitol; Acetaldehyde; Acetate; N-Acetyl-D-mannosamine; Phosphate; Riboflavin; Ammonium; D-Alanyl-D-alanine; D-Alanine; L-Glutamine; L-Threonine; L-Arginine; Allantoin; Cys-Gly; Maltose; Maltotriose; N-Acetyl-D-glucosamine(anhydrous)N-Acetylmuramic acid; D Arabinose; Fe3+; L-Lysine; Potassium; L-Proline; Methanol; Butanol; Butanesulfonate; Butyrate (n-C4:0); Benzoate; Calcium; 1,5-Diaminopentane; Magnesium; Mn2+; Co2+; Zinc; Succinate; Formate; Oxalate; CO2; Coenzyme A; Carbon monoxide; Cytosine; Cu2+; O2; L-Glutamate; Decanoate (n-C10:0); D-Lactate; Deoxyribose; D-Galacturonate; Ethanolamine; Ethanesulfonate; Ethanol; H2; Fe2+; Folate; D-Fructose; Glycerophosphoglycerol; D-Galactose; Galactitol; D-Glucuronate; Beta-1,3/1,4-glucan (Barley, n=6, Glc beta1->3,4 Glc); Beta-1,3/1,4-glucan (Barley, n=4, Glc beta1->3,4 Glc); Glycerol 3-phosphate; Glycolate; Glycerol; Guanine; Hydrogen sulfide; Protoheme; 4-Hydroxyphenylacetate; Hypoxanthine; Indole 3 acetaldehyde; L-Isoleucine; Isethionic acid; Alpha L Arabinan; Lactose; L-alanine-L-glutamate; Laminaribiose; L-Lyxose; Maltotetraose; Two linked disacharide pentapeptide murein units (uncrosslinked, middle of chain); Two disacharide linked murein units, pentapeptide crosslinked tetrapeptide (A2pm->D-ala) (middle of chain); Two disacharide linked murein units, pentapeptide corsslinked tripeptide (A2pm->A2pm) (middle of chain); Three linked disacharide pentapeptide murein units (uncrosslinked, middle of chain); Three disacharide linked murein units (pentapeptide crosslinked tetrapeptide (A2pm->D-ala) tetrapeptide corsslinked tetrapeptide (A2pm->D-ala)) (middle of chain); Two disacharide linked murein units, tetrapeptide corsslinked tetrapeptide (A2pm->D-ala) (middle of chain); Three disacharide linked murein units (tetrapeptide crosslinked tetrapeptide (A2pm->D-ala) & tetrapeptide corsslinked tetrapeptide (A2pm->D-ala)) (middle of chain); Two linked disacharide pentapeptide and tetrapeptide murein units (uncrosslinked, middle of chain); Two linked disacharide tetrapeptide murein units (uncrosslinked, middle of chain); Two linked disacharide tetrapeptide and tripeptide murein units (uncrosslinked, middle of chain); Two linked disacharide pentapeptide and tripeptide murein units (uncrosslinked, middle of chain); Melibiose; L-Methionine; Undecaprenyl-diphospho-N-acetylmuramoyl-(N-acetylglucosamine)-L-ala-D-glu-meso-2,6-diaminopimeloyl-D-ala-D-ala; Undecaprenyl diphosphate; Methanesulfonate; Nitrogen; Nicotinate; Nitrite; Nitrate; Octanoate (n-C8:0); Phenylacetic acid; (R)-Pantothenate; Propionate (n-C3:0); Putrescine; Pullulan (n=1200 repeat units, alpha-1,4 and alph-1,6 bounds); Pyruvate; Sulfate; L-Valine; Raffinose; Spermidine; Urea; D-Ribose; L-Rhamnose; D-Sorbitol; Sulfite; Sulfur; Sulfoacetate; Toluene; Thiosulfate; Undecaprenyl phosphate; Uracil; Xanthine; Xylan (12 backbone units, 3 glcur side chain); Xylan (4 backbone units, 1 glcur side chain); Xylan (8 backbone units, 2 glcur side chain); Xylotriose; D-Xylose; Xylobiose.

Boundary reactions, cytosol, leaves the system: 4-Hydroxy-benzyl alcohol; 5'-deoxyribose; Lipoate (protein bound).